# Glutathione metabolism - Corynebacterium ulcerans 0102
KEGG pathway cue00480
Organism: Corynebacterium ulcerans 0102 (Prokaryotes > Bacteria > Actinomycetota > Corynebacterium)
The steps and any description are KEGG's general ones. This genome's genes are matched to them by orthology.
Class: Metabolism > Metabolism of other amino acids

Reactions
* L-Glutamate => gamma-L-Glutamyl-L-cysteine. ATP + L-Glutamate + L-Cysteine <=> ADP + Orthophosphate + gamma-L-Glutamyl-L-cysteine (R00894, EC 6.3.2.2). Catalysed by glutamate---cysteine ligase / carboxylate-amine ligase: CULC0102_2042.
* Glutathione => Glutathione disulfide. Hydrogen peroxide + 2 Glutathione <=> Glutathione disulfide + 2 H2O (R00274, EC 1.11.1.9). Catalysed by glutathione peroxidase: gpx (CULC0102_1947).
* Cys-Gly => Glycine + L-Cysteine. Cys-Gly + H2O <=> L-Cysteine + Glycine (R00899, EC 3.4.11.1, 3.4.11.2). Catalysed by leucyl aminopeptidase: pepB (CULC0102_1671); aminopeptidase N: pepN (CULC0102_1823).
* R-S-Cysteinylglycine => S-Substituted L-cysteine + Glycine. R-S-Cysteinylglycine + H2O <=> S-Substituted L-cysteine + Glycine (R04951, EC 3.4.11.1, 3.4.11.2). Catalysed by leucyl aminopeptidase: pepB; aminopeptidase N: pepN.
* NADP+ => NADPH. Isocitrate + NADP+ <=> 2-Oxoglutarate + CO2 + NADPH + H+ (R00267, EC 1.1.1.42). Catalysed by isocitrate dehydrogenase: icd (CULC0102_0613).
* NADP+ => NADPH. 6-Phospho-D-gluconate + NADP+ <=> D-Ribulose 5-phosphate + CO2 + NADPH + H+ (R01528, EC 1.1.1.44). Catalysed by 6-phosphogluconate dehydrogenase: gnd (CULC0102_1181).
* NADP+ => NADPH. beta-D-Glucose 6-phosphate + NADP+ <=> D-Glucono-1,5-lactone 6-phosphate + NADPH + H+ (R02736, EC 1.1.1.363, 1.1.1.49). Catalysed by glucose-6-phosphate 1-dehydrogenase: zwf (CULC0102_1330).
